RNA degradation - Lacticaseibacillus paracasei N1115
KEGG pathway lpq03018
Organism: Lacticaseibacillus paracasei N1115 (Prokaryotes > Bacteria > Bacilli > Lacticaseibacillus)
Projected from a reference pathway through KEGG orthologs, so not all of it need apply to this organism.
Class: Genetic Information Processing > Folding, sorting and degradation

## Genes
- eno (AF91_09065): enolase [K01689; EC 4.2.1.11]
- AF91_09035: exoribonuclease R [K12573; EC 3.1.13.1]
- AF91_12710: DEAD/DEAH box helicase [K05592; EC 5.6.2.7]
- AF91_07005: ATP-dependent DNA helicase RecQ [K03654; EC 5.6.2.4]
- AF91_08495: ATP-dependent DNA helicase RecQ [K03654; EC 5.6.2.4]
- AF91_09295: ribonuclease [K18682; EC 3.1.-.-]
- AF91_07220: Zn-dependent hydrolase [K12574; EC 3.1.-.-]
- AF91_07365: ribonuclease J [K12574; EC 3.1.-.-]
- AF91_08975: metallo-beta-lactamase [K12574; EC 3.1.-.-]
- AF91_07065: 6-phosphofructokinase [K00850; EC 2.7.1.11]
- dnaK (AF91_06070): molecular chaperone DnaK [K04043]
- groEL (AF91_10780): molecular chaperone GroEL [K04077; EC 5.6.1.7]
- AF91_12980: polyphosphate kinase [K00937; EC 2.7.4.1]
